The modle of strain K12 (y1zh2/the-GEM-of-Kosakonia): Glycine and Serine Metabolism
Organism: an organism or community that the file does not name
15 reactions and 18 genes.
The model file names no subsystems; reactions are grouped by the subsystem or pathway that their identifiers have in BiGG, VMH, KEGG or MetaCyc, so a group may be only a fragment of its pathway.

1. 4-hydroxy-L-threonine aldolase
   4-Hydroxy-L-threonine ⇌ Glycolaldehyde + Glycine  (cytosol)
   Genes: orf02871

2. Glycine hydroxymethyltransferase, reversible, EC 2.1.2.1
   L-Serine + 5,6,7,8-Tetrahydrofolate ⇌ Glycine + H2O + 5,10-Methylenetetrahydrofolate  (cytosol)
   Genes: orf01109
   Rhea 15481, 15482; KEGG R00945; MetaNetX MNXR100142

3. Glycine C-acetyltransferase, EC 2.3.1.29, 2.3.1.37
   Acetyl-CoA + Glycine ⇌ L-2-Amino-3-oxobutanoate + CoA  (cytosol)
   Genes: orf00113
   Rhea 20736, 20737; KEGG R00371; MetaNetX MNXR100313

4. (S)-alpha-hydroxyglutarate dehydrogenase, EC 1.1.1.272, 1.1.1.399
   (S)-2-Hydroxyglutarate + NAD+ ⇌ 2-Oxoglutarate + H+ + NADH  (cytosol)
   Genes: orf00711
   MetaNetX MNXR95630

5. D-serine dehydrogenase
   NADP+ + D-Serine ⇌ 2-Aminomalonate semialdehyde + H+ + NADPH  (cytosol)
   Genes: orf02357
   Rhea 30107, 30108; MetaNetX MNXR97797

6. L-serine dehydrogenase, EC 1.1.1.276
   NADP+ + L-Serine ⇌ 2-Aminomalonate semialdehyde + H+ + NADPH  (cytosol)
   Genes: orf02357 or orf02761
   Rhea 21596, 21597; KEGG R06126; MetaNetX MNXR101242

7. Glycerate kinase, EC 2.7.1.165, 2.7.1.31
   ATP + (R)-Glycerate → D-Glycerate 2-phosphate + ADP + H+  (cytosol)
   Genes: orf00535
   Rhea 27377, 27378; KEGG R08572; MetaNetX MNXR100329

8. Phosphoglycerate dehydrogenase, EC 1.1.1.95
   3-Phospho-D-glycerate + NAD+ → 3-Phosphohydroxypyruvate + H+ + NADH  (cytosol)
   Genes: orf00711
   Rhea 12641, 12642; KEGG R01513; MetaNetX MNXR102527

9. Phosphoserine transaminase, EC 2.6.1.52
   3-Phosphohydroxypyruvate + L-Glutamate → 2-Oxoglutarate + O-Phospho-L-serine  (cytosol)
   Genes: orf02839
   Rhea 14329, 14330; KEGG R04173; MetaNetX MNXR103225

10. Phosphoserine phosphatase (L-serine), EC 3.1.3.3
   H2O + O-Phospho-L-serine → Phosphate + L-Serine  (cytosol)
   Genes: orf01915 or orf03671
   Rhea 21208, 21209; KEGG R00582; MetaNetX MNXR103260

11. L-serine deaminase, EC 4.3.1.15, 4.3.1.17, 4.3.1.19
   L-Serine → Ammonium + Pyruvate  (cytosol)
   Genes: orf01271 or orf01873 or orf03469 or (orf01873 and orf03469)
   Rhea 19169, 19170; KEGG R00220, R00223; MetaNetX MNXR104339

12. Phospho-L-serine phosphatase (periplasmic), EC 3.1.3.3
   H2O + O-Phospho-L-serine → Phosphate + L-Serine  (periplasm)
   Genes: orf03367 or orf04003
   Rhea 21208, 21209; KEGG R00582; MetaNetX MNXR103260

13. Sarcosine oxidase, EC 1.5.3.1
   H2O + O2 + Sarcosine → Formaldehyde + Glycine + Hydrogen peroxide  (cytosol)
   Genes: orf02718
   Rhea 13313, 13314; KEGG R00610; MetaNetX MNXR104272

14. S-2-hydroxyglutarate oxidase
   (S)-2-Hydroxyglutarate + O2 → 2-Oxoglutarate + Hydrogen peroxide  (cytosol)

15. L-threonine dehydrogenase, EC 1.1.1.103
   NAD+ + L-Threonine → L-2-Amino-3-oxobutanoate + H+ + NADH  (cytosol)
   Genes: orf00114 or orf04228
   Rhea 13161, 13162; KEGG R01465; MetaNetX MNXR103402

Genes: orf02871, orf00711, orf02357, orf01109, orf00113, orf00535, orf02761, orf02839, orf01915, orf03671, orf03367, orf04003, orf02718, orf01271, orf01873, orf03469, orf00114, orf04228